beta-Alanine metabolism in Mycobacterium avium subsp. hominissuis
Subsystem of 439334.678 (emmamglass/ProbioticsAndWomensHealth), a genome-scale metabolic model of Mycobacterium avium subsp. hominissuis. It holds 8 reactions and 85 genes.
The model file names no subsystems; reactions are grouped by the subsystem or pathway that their identifiers have in BiGG, VMH, KEGG or MetaCyc, so a group may be only a fragment of its pathway.
Gene identifiers with a prefix, such as mav:MAV_4951, appear to be sequence matches in KEGG and can belong to other species.

reaction | equation | compartment | EC | gene rule | PMID
3-Hydroxypropionyl-CoA hydro-lyase | 3-Hydroxypropanoyl-CoA <-> H2O + Acrylyl-CoA | cytosol | 4.2.1.116, 4.2.1.17 | mav:MAV_4951 or mav:MAV_1283 or psee:FRP1_23035 or mav:MAV_3524 or mao:MAP4_1428 or mavi:RC58_16325 or mpa:MAP_2904 or mpa:MAP_2306 or mcht:MCHIJ_42380 or mpa:MAP_0790 or mpa:MAP_4136 or mao:MAP4_4227 or mav:MAV_1195 or dex:HWD60_13890 or mav:MAV_1196 or mav:MAV_1028 or mpa:MAP_3087c or mpa:MAP_1197 or mao:MAP4_0676 or mav:MAV_0247 or mpa:MAP_0549c or mpa:MAP_0683 or mpa:MAP_2800 or mpa:MAP_0516c or sdf:ACG33_12435 or mpa:MAP_0909c or mpa:MAP_1482 or nca:Noca_0802 or mye:AB431_01850 or mhas:MHAS_00736 or afg:AFULGI_00007660 or mav:MAV_4499 or mpa:MAP_3949c or mpa:MAP_1486c | -
Propanoyl-Coa:(Acceptor) 2,3-Oxidoreductase | FADH2 + Acrylyl-CoA -> FAD + Propionyl-CoA | cytosol | 1.3.99.3 | cuh:BJN34_31060 or mpa:MAP_3669 or rca:Rcas_1889 or rha:RHA1_ro10306 or gor:KTR9_2786 or rpa:RPA1236 or mpa:MAP_0224c or mpa:MAP_3539c or rpc:RPC_2197 or mav:MAV_4019 or bic:LMTR13_05485 or psey:GU243_03785 or rpa:RPA1709 or mtuc:J113_21320 or mao:MAP4_3724 or mav:MAV_1091 or rpa:RPA1710 or fal:FRAAL2621 or mmi:MMAR_3982 or mpa:MAP_0265c or rpe:RPE_3823 or mpa:MAP_0032c or mpa:MAP_0723 or rpa:RPA4798 or mpa:MAP_3122 or mpa:MAP_3196 or hru:Halru_1330 or psee:FRP1_20730 or fre:Franean1_4497 or eke:EK0264_09235 or mavi:RC58_00960 or nbr:O3I_019270 or rpt:Rpal_1908 | -
3-aminopropanal:NAD+ oxidoreductase | 3-Aminopropanal + H2O + NAD <-> beta-Alanine + NADH + 2 H+ | cytosol | 1.2.1.-, 1.2.1.19, 1.2.1.3 | mav:MAV_1643 or mav:MAV_4946 or mav:MAV_1275 or mpa:MAP_0602 or mft:XA26_02710 or mpa:MAP_3566 or bph:Bphy_4700 or mit:OCO_33880 or mpa:MAP_0755 or mpa:MAP_2583c or mav:MAV_5202 or mpa:MAP_1658 or mav:MAV_4265 | -
3-Aminopropanoate:2-oxoglutarate aminotransferase | 2-Oxoglutarate + beta-Alanine <-> L-Glutamate + 3-Oxopropanoate | cytosol | 2.6.1.19, 2.6.1.55 | mav:MAV_3470 | -
3-Oxopropanoate:NAD+ oxidoreductase (decarboxylating, | NAD + CoA + 3-Oxopropanoate <-> NADH + CO2 + Acetyl-CoA | cytosol | 1.2.1.18, 1.2.1.27 | mpa:MAP_4215c | -
3-Oxopropanoate:NADP+ oxidoreductase (decarboxylating, | NADP + CoA + 3-Oxopropanoate <-> NADPH + CO2 + Acetyl-CoA | cytosol | 1.2.1.18 | mpa:MAP_4215c | -
Pantoate:Beta-Alanine Ligase (Amp-Forming) | ATP + beta-Alanine + Pantoate -> PAN + PPi + AMP + 2 H+ | cytosol | 6.3.2.1 | mpa:MAP_0456 | -
L-Aspartate 1-Carboxy-Lyase (Beta-Alanine-Forming) | L-Aspartate + H+ -> beta-Alanine + CO2 | cytosol | 4.1.1.11, 4.1.1.15 | mpa:MAP_4257 or mpa:MAP_0457 | -